AGORA2 Salmonella enterica subsp enterica serovar Agona str 27 O 98: Sulfur metabolism
Organism: Salmonella enterica subsp enterica serovar Agona str 27 O 98
12 reactions and 20 genes.

reaction | equation | compartment | EC | gene rule | PMID
ACOASL: S-Alkyl-L-cysteine S-oxide alkyl-sulfenate-lyase | S-Alkyl-L-cysteine S-oxide <=> 2-aminoacrylic acid + Alkyl sulfenate | cytosol | - | SA27_RS07585 or WP_000130270.1 | -
H2O2OR: thiol-containing-reductant:hydroperoxide oxidoreductase | 2 Aryl thiol + Hydroperoxide <=> Water + alcohol + Oxidized thiol-containing reductant (R-S-S-R) | cytosol | - | WP_001068686.1 or WP_000152297.1 | -
MESAAOR: 2-mercaptoethanesulfonate,acetoacetate:NADP+ oxidoreductase | Acetoacetate + Coenzyme M + Nicotinamide adenine dinucleotide phosphate <=> Carbon dioxide + Nicotinamide adenine dinucleotide phosphate - reduced + 2-(2-Oxopropylthio)ethanesulfonate | cytosol | - | WP_000537407.1 | -
MPTGPH: S-Methyl-3-phospho-1-thio-D-glycerate phosphohydrolase | Water + S-Methyl-3-phospho-1-thio-D-glycerate <=> proton + S-Methyl-1-thio-D-glycerate + hydrogenphosphate | cytosol | - | SA27_RS28145 or WP_000359652.1 | -
SACALDACT: Sulfoacetaldehyde acetyltransferase | hydrogenphosphate + Sulfoacetaldehyde => Acetyl phosphate + proton + Sulfite | cytosol | 2.3.3.15 | SA27_RS23655 or WP_000132749.1 | -
SULRi: sulfite reductase (NADPH2) | 5 proton + 3 Nicotinamide adenine dinucleotide phosphate - reduced + Sulfite => 3 Water + Hydrogen sulfide + 3 Nicotinamide adenine dinucleotide phosphate | cytosol | 1.8.1.2 | 1265645.3.2425_14.peg or 1265645.3.2426_15.peg | -
TSULST: Thiosulfate thiol sulfurtransferase | 2 Reduced glutathione + thiosulfate(2-) <=> Oxidized glutathione + Hydrogen sulfide + Sulfite | cytosol | - | WP_000143862.1 | -
THSFST: Thiosulfate Sulfurtransferase | hydrogen cyanide + thiosulfate(2-) <=> proton + Sulfite + thiocyanate | cytosol | 2.8.1.1 | SA27_RS10535 | -
SADT2: Sulfate adenyltransferase | ATP + GTP + Water + sulfate => 5-adenylyl sulfate(2-) + GDP + hydrogenphosphate + Diphosphate | cytosol | 2.7.7.4 | SA27_RS17815 and (SA27_RS17820 or WP_000372384.1) | -
TGAAGST: 3-Phosphoadenylylsulfate:triglucosyl-1-O-alkyl-2-O-acylglycerol 6-sulfotransferase | alpha-D-Glucosyl-1,6-alpha-D-glucosyl-1,6-alpha-D-glucosyl-1,3-1-O- alkyl-2-O-acylglycerol + Phosphoadenosine phosphosulfate <=> 6-Sulfo-alpha-D-glucosyl-1,6-alpha-D-glucosyl-1,6-alpha-D-glucosyl- 1,3-1-O-alkyl-2-O-acylglycerol + proton + adenosine 3,5-bismonophosphate(4-) | cytosol | - | WP_000460265.1 or WP_000899638.1 | -
PAAMOR: AMP,sulfite:thioredoxin-disulfide oxidoreductase(adenosine-5-phosphosulfate-forming) | Water + Phosphoadenosine phosphosulfate + Reduced thioredoxin => AMP + 2 proton + hydrogenphosphate + Sulfite + Oxidized thioredoxin | cytosol | 1.8.4.10 | unknown gene and SA27_RS17875 | -
TRDRr: Thioredoxin reductase (EC 1.8.1.9) | proton + Nicotinamide adenine dinucleotide phosphate - reduced + Oxidized thioredoxin <=> Nicotinamide adenine dinucleotide phosphate + Reduced thioredoxin | cytosol | 1.8.1.9 | SA27_RS26970 | -